One subsystem of Path2Models BMID000000142406, a genome-scale metabolic model of Escherichia coli (strain ATCC 33849 / DSM 4235 / NCIB 12045 / K12 / DH1): 4 reactions and 2 genes.
The model assigns no subsystems; reactions are grouped by the KEGG pathway of their KEGG reaction, so a group may be only a fragment of its pathway. Arrows are two-way because the pipeline did not curate directions.

1. urea-1-carboxylate amidohydrolase, EC 3.5.1.54
   3 H(+) + urea-1-carboxylate + H2O ⇌ 2 CO(2) + 2 NH4(+)  (intracellular)
   Genes: MetaCyc_GJMW_2984_MONOMER
   KEGG R00005

2. Atrazine chlorohydrolase, EC 3.8.1.8
   H2O + atrazine ⇌ H(+) + 4-ethylamino-6-isopropylamino-1,3,5-triazin-2-ol + Cl(-)  (intracellular)
   KEGG R05558

3. 4-(Ethylamino)-2-hydroxy-6-(isopropylamino)-1,3,5-triazine ethylaminohydrolase, EC 3.5.99.3
   H(+) + 4-ethylamino-6-isopropylamino-1,3,5-triazin-2-ol + H2O ⇌ N-isopropylammelide + ethylamine  (intracellular)
   KEGG R05559

4. N-Isopropylammelide isopropylaminohydrolase, EC 3.5.99.4
   H(+) + N-isopropylammelide + H2O ⇌ cyanuric acid + isopropylaminium  (intracellular)
   Genes: MetaCyc_GJMW_3337_MONOMER
   KEGG R05560

Genes: MetaCyc_GJMW_2984_MONOMER, MetaCyc_GJMW_3337_MONOMER

Subsystem: Atrazine degradation